# Metabolic pathways - Alosa sapidissima (American shad) (part 9 of 13)
KEGG pathway asad01100
Organism: Alosa sapidissima (American shad) (Eukaryotes > Animals > Fishes > other Teleostei)
Projected from a reference pathway through KEGG orthologs, so not all of it need apply to this organism.

Further reactions
- Cadaverine <=> 5-Aminopentanal. Cadaverine + H2O + Oxygen <=> 5-Aminopentanal + Ammonia + Hydrogen peroxide (R06740, EC 1.4.3.21). Catalysed by primary-amine oxidase: aoc2 (121706262).
- (S)-2,3,4,5-Tetrahydropyridine-2-carboxylate <=> L-Pipecolate. L-Pipecolate + Oxygen <=> (S)-2,3,4,5-Tetrahydropyridine-2-carboxylate + Hydrogen peroxide (R02204, EC 1.5.3.7). Catalysed by sarcosine oxidase / L-pipecolate oxidase: pipox, 121709805, 121719826.
- D-Serine <=> Pyruvate. D-Serine <=> Pyruvate + Ammonia (R00221, EC 4.3.1.18). Catalysed by D-serine ammonia-lyase: zgc:162816 (121698085).
- L-Serine <=> Dehydroalanine. L-Serine <=> Dehydroalanine + H2O (R00590, EC 4.3.1.17). Catalysed by L-serine/L-threonine ammonia-lyase: 121690463, sdsl.
- L-Serine <=> L-Cysteine. L-Serine + Hydrogen sulfide <=> L-Cysteine + H2O (R00891, EC 4.2.1.22). Catalysed by cystathionine beta-synthase: 121696249, cbsa.
- L-Serine <=> 5,10-Methylenetetrahydromethanopterin. L-Serine + 5,6,7,8-Tetrahydromethanopterin <=> 5,10-Methylenetetrahydromethanopterin + Glycine + H2O (R09099, EC 2.1.2.1). Catalysed by glycine hydroxymethyltransferase: shmt1, shmt2.
- UDP-N-acetyl-alpha-D-glucosamine <=> Chitin. UDP-N-acetyl-alpha-D-glucosamine + Chitin <=> UDP + Chitin (R02335, EC 2.4.1.16). Catalysed by chitin synthase: chs1 (121684799), 121684882, chs2 (121723557).
- Chitin <=> N-Acetyl-D-glucosamine. Chitin + H2O <=> N-Acetyl-D-glucosamine + Chitin (R01206, EC 3.2.1.14). Catalysed by chitinase: 121706519, chia.1 (121706807), 121707005, 121707106, chia.2 (121707114), 121707560, 121714222, 121714226.
- N-Acetyl-D-glucosamine <=> N-Acetyl-D-mannosamine (R01207, EC 5.1.3.8). Catalysed by N-acylglucosamine 2-epimerase: 121714063.
- Chitin <=> Chitobiose. Chitin + H2O <=> Chitobiose + Chitin (R02334, EC 3.2.1.14). Catalysed by chitinase: 121706519, chia.1, 121707005, 121707106, chia.2, 121707560, 121714222, 121714226.
- Uroporphyrinogen I <=> Coproporphyrinogen I. Uroporphyrinogen I <=> Coproporphyrinogen I + 4 CO2 (R04972, EC 4.1.1.37). Catalysed by uroporphyrinogen decarboxylase: urod.
- Heme <=> Biliverdin. Heme + 3 [Reduced NADPH---hemoprotein reductase] + 3 Oxygen <=> Biliverdin + CO + Fe2+ + 3 [Oxidized NADPH---hemoprotein reductase] + 3 H2O (R00311, EC 1.14.14.18). Catalysed by heme oxygenase 1: hmox1a (121706175), 121718222; heme oxygenase 2: hmox2b (121705088).
- Heme <=> Cytochrome c. Cytochrome c <=> Apocytochrome c + Heme (R02480, EC 4.4.1.17). Catalysed by cytochrome c heme-lyase: 121677908, 121687933.
- Heme <=> Heme O. Heme + H2O + trans,trans-Farnesyl diphosphate <=> Heme O + Diphosphate (R07411, EC 2.5.1.141). Catalysed by heme o synthase: cox10 (121700041).
- Heme O <=> Heme A. Heme O + H2O + 2 Acceptor <=> Heme A + 2 Reduced acceptor (R07412, EC 1.17.99.9). Catalysed by heme a synthase: cox15 (121685011).
- L-Proline <=> Hydroxyproline. L-Proline + 2-Oxoglutarate + Oxygen <=> Hydroxyproline + Succinate + CO2 (R01252, EC 1.14.11.2). Catalysed by prolyl 4-hydroxylase: p4ha3 (121683947), p4ha1b (121685253), zgc:152670 (121693524), p4ha1a (121704881), p4ha2 (121709397).
- Hydroxyproline <=> L-1-Pyrroline-3-hydroxy-5-carboxylate. Hydroxyproline + NAD+ <=> L-1-Pyrroline-3-hydroxy-5-carboxylate + NADH + H+ (R03291, EC 1.5.1.2). Catalysed by pyrroline-5-carboxylate reductase: pycr1a.
- Hydroxyproline <=> L-1-Pyrroline-3-hydroxy-5-carboxylate. Hydroxyproline + NADP+ <=> L-1-Pyrroline-3-hydroxy-5-carboxylate + NADPH + H+ (R03293, EC 1.5.1.2). Catalysed by pyrroline-5-carboxylate reductase: pycr1a.
- Hydroxyproline <=> L-1-Pyrroline-3-hydroxy-5-carboxylate. Hydroxyproline + Quinone <=> L-1-Pyrroline-3-hydroxy-5-carboxylate + Hydroquinone (R03295, EC 1.5.5.3). Catalysed by hydroxyproline dehydrogenase: prodh2 (121705525).
- alpha-D-Ribose 1-phosphate <=> D-Ribose 5-phosphate (R01057, EC 5.4.2.2, 5.4.2.7). Catalysed by phosphoglucomutase: pgm1, 121678652; phosphoglucomutase / phosphopentomutase: pgm2.
- UMP <=> UTP. UTP + H2O <=> UMP + Diphosphate (R00662, EC 3.6.1.9, 3.6.1.-). Catalysed by ectonucleotide pyrophosphatase/phosphodiesterase family member 1/3: 121695858, enpp1; putative bifunctional nucleoside triphosphate pyrophosphatase / methyltransferase: asmtl.
- UMP <=> Uridine. UMP + H2O <=> Uridine + Orthophosphate (R00963, EC 3.1.3.5). Catalysed by 5'-nucleotidase: nt5c2l1, nt5c2a, 121690353, nt5c1aa, 121705677, 121711463, nt5c2b, nt5c1ab, 121723471; 5'-nucleotidase: nt5e.
- UMP <=> Uridine. UTP + Uridine <=> UDP + UMP (R00967). Catalysed by uridine kinase: uck2b, uck1, si:ch211-243j20.2, uckl1a, uckl1b, uck2a.
- UMP <=> Uridine. GTP + Uridine <=> GDP + UMP (R00968, EC 2.7.1.48). Catalysed by uridine kinase: uck2b, uck1, si:ch211-243j20.2, uckl1a, uckl1b, uck2a.
- UMP <=> Uridine. ITP + Uridine <=> IDP + UMP (R00970). Catalysed by uridine kinase: uck2b, uck1, si:ch211-243j20.2, uckl1a, uckl1b, uck2a.
- UMP <=> Uridine. dGTP + Uridine <=> dGDP + UMP (R01880). Catalysed by uridine kinase: uck2b, uck1, si:ch211-243j20.2, uckl1a, uckl1b, uck2a.
- UMP <=> Uridine. dTTP + Uridine <=> dTDP + UMP (R02097). Catalysed by uridine kinase: uck2b, uck1, si:ch211-243j20.2, uckl1a, uckl1b, uck2a.
- UMP <=> Uridine. dCTP + Uridine <=> dCDP + UMP (R02327). Catalysed by uridine kinase: uck2b, uck1, si:ch211-243j20.2, uckl1a, uckl1b, uck2a.
- UMP <=> Uridine. dUTP + Uridine <=> dUDP + UMP (R02332). Catalysed by uridine kinase: uck2b, uck1, si:ch211-243j20.2, uckl1a, uckl1b, uck2a.
- Riboflavin <=> FMN. FMN + H2O <=> Riboflavin + Orthophosphate (R00548, EC 3.1.3.2). Catalysed by tartrate-resistant acid phosphatase type 5: acp5b (121688514), acp5a (121718763); low molecular weight phosphotyrosine protein phosphatase: acp1; lysosomal acid phosphatase: acp2 (121682389).
- FAD <=> FMN. FAD + H2O <=> AMP + FMN (R00160, EC 3.6.1.9). Catalysed by ectonucleotide pyrophosphatase/phosphodiesterase family member 1/3: 121695858, enpp1.
- Thiamin diphosphate <=> Thiamin monophosphate. Thiamin diphosphate + H2O <=> Thiamin monophosphate + Orthophosphate (R00615, EC 3.6.1.15). Catalysed by nucleoside-triphosphatase: ntpcr.
- Thiamin diphosphate <=> Thiamin triphosphate. Thiamin triphosphate + H2O <=> Thiamin diphosphate + Orthophosphate (R00618, EC 3.6.1.28). Catalysed by thiamine-triphosphatase: thtpa (121687895).
- Thiamin diphosphate <=> Thiamin triphosphate. Thiamin diphosphate + ADP <=> Thiamin triphosphate + AMP (R11319, EC 2.7.4.3). Catalysed by adenylate kinase: ak4, ak1, ak7b, ak2, ak8, ak5l, ak5.
- 1-Phosphatidyl-D-myo-inositol <=> Inositol 1-phosphate. 1-Phosphatidyl-D-myo-inositol + H2O <=> Inositol 1-phosphate + 1,2-Diacyl-sn-glycerol (R03332, EC 3.1.4.11, 4.6.1.13). Catalysed by phosphatidylinositol phospholipase C, gamma-1: plcg1; 1-phosphatidylinositol phosphodiesterase: si:dkey-266f7.9 (121695649); phosphatidylinositol phospholipase C, delta: plcd1a, plcd4a, plcd3b, 121699808, plcd4b, plcd1b; phosphatidylinositol phospholipase C, beta: plcb4a, 121692852, plcb2, 121711792, 121711885; phosphatidylinositol phospholipase C, gamma-2: plcg2; phosphatidylinositol phospholipase C, epsilon: 121684953, plce1; phosphatidylinositol phospholipase C, zeta: 121723514; phosphatidylinositol phospholipase C, eta: plch1, plch2b, plch2a.
- Inositol 1-phosphate <=> myo-Inositol. Inositol 1-phosphate + H2O <=> myo-Inositol + Orthophosphate (R01185, EC 3.1.3.25). Catalysed by myo-inositol-1(or 4)-monophosphatase: 121687923, 121687924, impa2, 121712809, 121712826.
- myo-Inositol + CDP-diacylglycerol <=> 1-Phosphatidyl-D-myo-inositol. CDP-diacylglycerol + myo-Inositol <=> CMP + 1-Phosphatidyl-D-myo-inositol (R01802, EC 2.7.8.11). Catalysed by CDP-diacylglycerol--inositol 3-phosphatidyltransferase: cdipt (121699822).
- 1-Phosphatidyl-D-myo-inositol <=> 1-Phosphatidyl-1D-myo-inositol 3-phosphate. ATP + 1-Phosphatidyl-D-myo-inositol <=> ADP + 1-Phosphatidyl-1D-myo-inositol 3-phosphate (R03362, EC 2.7.1.137, 2.7.1.154). Catalysed by phosphatidylinositol 3-kinase: pik3c3 (121690062); phosphatidylinositol-4-phosphate 3-kinase: pik3c2b (121707147), pik3c2a (121723362), pik3c2g (121723513).
- 1-Phosphatidyl-D-myo-inositol <=> 1-Phosphatidyl-1D-myo-inositol 3-phosphate. 1-Phosphatidyl-1D-myo-inositol 3-phosphate + H2O <=> 1-Phosphatidyl-D-myo-inositol + Orthophosphate (R03363, EC 3.1.3.64, 3.1.3.67). Catalysed by myotubularin: mtm1 (121690346); phosphatidylinositol-3,4,5-trisphosphate 3-phosphatase and dual-specificity protein phosphatase PTEN: 121684905, ptenb (121700019).
- 1-Phosphatidyl-D-myo-inositol <=> 1-Phosphatidyl-1D-myo-inositol 4-phosphate. 1-Phosphatidyl-1D-myo-inositol 4-phosphate + H2O <=> 1-Phosphatidyl-D-myo-inositol + Orthophosphate (R11680, EC 3.1.3.-). Catalysed by phosphatidylinositol 4-phosphatase: sacm1la (121696287), sacm1lb (121720359); phosphatidylinositol 4-phosphatase: inpp5f (121685248).
- 1-Phosphatidyl-1D-myo-inositol 4-phosphate <=> 1-Phosphatidyl-D-myo-inositol 4,5-bisphosphate. 1-Phosphatidyl-D-myo-inositol 4,5-bisphosphate + H2O <=> 1-Phosphatidyl-1D-myo-inositol 4-phosphate + Orthophosphate (R04404, EC 3.1.3.36). Catalysed by inositol polyphosphate 5-phosphatase INPP5B/F: ocrl (121694220), inpp5b (121720739); inositol polyphosphate 5-phosphatase INPP5E: inpp5e (121690132); synaptojanin: synj1 (121708666).
- 1-Phosphatidyl-1D-myo-inositol 4-phosphate <=> 1-Phosphatidyl-1D-myo-inositol 3,4-bisphosphate. ATP + 1-Phosphatidyl-1D-myo-inositol 4-phosphate <=> ADP + 1-Phosphatidyl-1D-myo-inositol 3,4-bisphosphate (R05795, EC 2.7.1.154). Catalysed by phosphatidylinositol-4-phosphate 3-kinase: pik3c2b, pik3c2a, pik3c2g.
- 1-Phosphatidyl-1D-myo-inositol 3,4-bisphosphate <=> 1-Phosphatidyl-1D-myo-inositol 3-phosphate. 1-Phosphatidyl-1D-myo-inositol 3,4-bisphosphate + H2O <=> 1-Phosphatidyl-1D-myo-inositol 3-phosphate + Orthophosphate (R07299, EC 3.1.3.66). Catalysed by inositol polyphosphate-4-phosphatase: inpp4b, inpp4aa, inpp4ab.
- (GlcN)1 (Ino(acyl)-P)1 (Man)4 (EtN)1 (P)1 <=> (GlcN)1 (Ino(acyl)-P)1 (Man)4 (EtN)2 (P)2. Phosphatidylethanolamine + G00140 <=> 1,2-Diacyl-sn-glycerol + G00141 (R05923, EC 2.7.-.-). Catalysed by GPI ethanolamine phosphate transferase 2/3 subunit F: pigf.
- (GlcN)1 (Ino(acyl)-P)1 (Man)4 (EtN)2 (P)2 <=> (GlcN)1 (Ino(acyl)-P)1 (Man)4 (EtN)3 (P)3. Phosphatidylethanolamine + G00141 <=> 1,2-Diacyl-sn-glycerol + G00151 (R05924, EC 2.7.-.-). Catalysed by GPI ethanolamine phosphate transferase 2/3 subunit F: pigf; ethanolamine phosphate transferase 2 subunit G: pigg.
- Menaquinone <=> Menaquinol. Menaquinone + H+ + NADH <=> Menaquinol + NAD+ (R02964, EC 1.6.5.2). Catalysed by NAD(P)H dehydrogenase (quinone): nqo1 (121682402), 121694264.
- 2-Polyprenyl-6-methoxyphenol <=> 2-Polyprenyl-6-methoxy-1,4-benzoquinone. 2-Polyprenyl-6-methoxyphenol + Oxygen <=> 2-Polyprenyl-6-methoxy-1,4-benzoquinone + H2O (R08773, EC 1.14.13.-). Catalysed by 4-hydroxy-3-polyprenylbenzoate 5-hydroxylase / 2-methoxy-6-polyprenylphenol 4-hydroxylase: coq6.
- 2-Polyprenyl-6-methoxy-1,4-benzoquinone <=> 2-Polyprenyl-3-methyl-6-methoxy-1,4-benzoquinone. 2-Polyprenyl-6-methoxy-1,4-benzoquinone + S-Adenosyl-L-methionine <=> 2-Polyprenyl-3-methyl-6-methoxy-1,4-benzoquinone + S-Adenosyl-L-homocysteine (R08774). Catalysed by 2-methoxy-6-polyprenyl-1,4-benzoquinol methylase: coq5.
- L-Homocysteine <=> L-Methionine. S-Methyl-L-methionine + L-Homocysteine <=> 2 L-Methionine (R11063, EC 2.1.1.10). Catalysed by homocysteine S-methyltransferase: zgc:172121 (121724853).
- UDP-glucose <=> D-Glucose 1-phosphate. UDP-glucose + H2O <=> UMP + D-Glucose 1-phosphate (R00287, EC 3.6.1.9). Catalysed by ectonucleotide pyrophosphatase/phosphodiesterase family member 1/3: 121695858, enpp1.
- Sucrose <=> D-Glucose + D-Fructose. Sucrose + H2O <=> D-Fructose + D-Glucose (R00801, EC 3.2.1.20). Catalysed by maltase-glucoamylase: si; lysosomal alpha-glucosidase: gaa (121706065), gaa2 (121718824); neutral alpha-glucosidase C: ganc (121692583).
- D-Glucose 1-phosphate <=> alpha-D-Glucose 1,6-bisphosphate. 3-Phospho-D-glyceroyl phosphate + D-Glucose 1-phosphate <=> 3-Phospho-D-glycerate + alpha-D-Glucose 1,6-bisphosphate (R01660, EC 2.7.1.106). Catalysed by glucose-1,6-bisphosphate synthase: pgm2l1 (121683819).
- alpha,alpha-Trehalose <=> D-Glucose. alpha,alpha-Trehalose + H2O <=> 2 D-Glucose (R00010, EC 3.2.1.28). Catalysed by alpha,alpha-trehalase: treh (121684165).
- UDP-glucuronate <=> D-Glucuronate. UDP-glucuronate + H2O <=> UDP + D-Glucuronate (R08615, EC 2.4.1.17). Catalysed by glucuronosyltransferase: 121680493, 121681731, 121682273, 121682330, 121682358, 121689986, 121689987, 121692940, 121692947, 121695245, 121700203, 121701145, 121709081, ugt5d1, 121711091, ugt5e1, 121715105, 121715106, 121723685, 121723686, 121723823.
- D-Glucuronolactone <=> D-Glucarate. D-Glucuronolactone + NAD+ + 2 H2O <=> D-Glucarate + NADH + H+ (R02957, EC 1.2.1.3). Catalysed by aldehyde dehydrogenase (NAD+): 121683955, 121683957, 121690457, aldh16a1, aldh3a2b; aldehyde dehydrogenase family 9 member A1: aldh9a1b, 121724938, 121724939; aldehyde dehydrogenase family 7 member A1: aldh7a1.
- L-Arabitol <=> L-Arabinose. L-Arabitol + NAD+ <=> L-Arabinose + NADH + H+ (R01758, EC 1.1.1.21). Catalysed by aldehyde reductase: akr1b1.2 (121705271).
- L-Arabitol <=> L-Arabinose. L-Arabitol + NADP+ <=> L-Arabinose + NADPH + H+ (R01759, EC 1.1.1.21). Catalysed by aldehyde reductase: akr1b1.2.
- (GlcNAc)3 (Man)3 (Asn)1 <=> (GlcNAc)3 (LFuc)1 (Man)3 (Asn)1. GDP-L-fucose + G00014 <=> GDP + G10770 (R09319, EC 2.4.1.68). Catalysed by glycoprotein 6-alpha-L-fucosyltransferase: fut8a, fut8b.
- (Gal)1 (GlcNAc)3 (LFuc)1 (Man)3 (Asn)1 <=> (Gal)1 (GlcNAc)2 (LFuc)1 (Man)3 (Asn)1. G13057 + H2O <=> N-Acetyl-D-glucosamine + G13058 (R09323, EC 3.2.1.52). Catalysed by hexosaminidase: hexd (121700610), zgc:113333 (121706244).
- Indole-3-acetaldehyde <=> Indole-3-acetate. Indole-3-acetaldehyde + NAD+ + H2O <=> Indole-3-acetate + NADH + H+ (R02678, EC 1.2.1.3). Catalysed by aldehyde dehydrogenase (NAD+): 121683955, 121683957, 121690457, aldh16a1, aldh3a2b; aldehyde dehydrogenase family 9 member A1: aldh9a1b, 121724938, 121724939; aldehyde dehydrogenase family 7 member A1: aldh7a1.
- L-Tryptophan <=> Indolepyruvate. L-Tryptophan + H2O + Oxygen <=> Indolepyruvate + Ammonia + Hydrogen peroxide (R00677, EC 1.4.3.2). Catalysed by L-amino-acid oxidase: il4i1, 121707337.
- 3,4-Dihydroxyphenylacetaldehyde <=> 3,4-Dihydroxyphenylacetate. 3,4-Dihydroxyphenylacetaldehyde + NAD+ + H2O <=> 3,4-Dihydroxyphenylacetate + NADH + H+ (R03300, EC 1.2.1.5). Catalysed by aldehyde dehydrogenase (NAD(P)+): aldh3b1, aldh3b4.
- 3,4-Dihydroxyphenylacetaldehyde <=> 3,4-Dihydroxyphenylacetate. 3,4-Dihydroxyphenylacetaldehyde + NADP+ + H2O <=> 3,4-Dihydroxyphenylacetate + NADPH + H+ (R03302, EC 1.2.1.5). Catalysed by aldehyde dehydrogenase (NAD(P)+): aldh3b1, aldh3b4.
- L-Formylkynurenine <=> Formylanthranilate. L-Formylkynurenine + H2O <=> Formylanthranilate + L-Alanine (R03936, EC 3.7.1.3). Catalysed by kynureninase: kynu.
- Formylanthranilate <=> Anthranilate. Formylanthranilate + H2O <=> Formate + Anthranilate (R00988, EC 3.5.1.9). Catalysed by arylformamidase: afmid.
- Anthranilate <=> L-Kynurenine. L-Kynurenine + H2O <=> Anthranilate + L-Alanine (R00987, EC 3.7.1.3). Catalysed by kynureninase: kynu.
- L-Kynurenine <=> 4-(2-Aminophenyl)-2,4-dioxobutanoate. L-Kynurenine + 2-Oxoglutarate <=> 4-(2-Aminophenyl)-2,4-dioxobutanoate + L-Glutamate (R01956, EC 2.6.1.7). Catalysed by kynurenine---oxoglutarate transaminase / cysteine-S-conjugate beta-lyase / glutamine---phenylpyruvate transaminase: 121678257, kyat1; kynurenine/2-aminoadipate aminotransferase: aadat.
- 3-Hydroxyanthranilate <=> Cinnavalininate. 2 3-Hydroxyanthranilate + 4 Oxygen <=> Cinnavalininate + 2 Superoxide + 2 Hydrogen peroxide + 2 H+ (R02670, EC 1.11.1.6). Catalysed by catalase: cat.
- Nicotinate D-ribonucleotide <=> Nicotinate. Nicotinate D-ribonucleotide + Diphosphate + ADP + Orthophosphate <=> Nicotinate + 5-Phospho-alpha-D-ribose 1-diphosphate + ATP + H2O + H+ (R01724, EC 6.3.4.21). Catalysed by nicotinate phosphoribosyltransferase: naprt (121677442).
- Nicotinamide <=> 1-Methylnicotinamide. S-Adenosyl-L-methionine + Nicotinamide + H+ <=> S-Adenosyl-L-homocysteine + 1-Methylnicotinamide (R01269, EC 2.1.1.1). Catalysed by nicotinamide N-methyltransferase: zgc:64002 (121697403).
- 1-Methylnicotinamide <=> N1-Methyl-4-pyridone-5-carboxamide. 1-Methylnicotinamide + Oxygen + H2O <=> N1-Methyl-4-pyridone-5-carboxamide + Hydrogen peroxide + H+ (R04085, EC 1.2.3.1). Catalysed by aldehyde oxidase: aox5, aox6.
- 1-Methylnicotinamide <=> N1-Methyl-2-pyridone-5-carboxamide. 1-Methylnicotinamide + Oxygen + H2O <=> N1-Methyl-2-pyridone-5-carboxamide + Hydrogen peroxide + H+ (R08408, EC 1.2.3.1). Catalysed by aldehyde oxidase: aox5, aox6.
- Nicotinate D-ribonucleotide <=> Deamino-NAD+. Deamino-NAD+ + H2O <=> AMP + Nicotinate D-ribonucleotide (R03004, EC 3.6.1.22, 3.6.1.9). Catalysed by ectonucleotide pyrophosphatase/phosphodiesterase family member 1/3: 121695858, enpp1; NAD+ diphosphatase: nudt13 (121704882), nudt12 (121715526).
- Nicotinate D-ribonucleotide <=> Nicotinate D-ribonucleoside. Nicotinate D-ribonucleotide + H2O <=> Nicotinate D-ribonucleoside + Orthophosphate (R03346, EC 3.1.3.5). Catalysed by 5'-nucleotidase: nt5c2l1, nt5c2a, 121690353, nt5c1aa, 121705677, 121711463, nt5c2b, nt5c1ab, 121723471; 5'-nucleotidase: nt5e.
- Nicotinate D-ribonucleoside <=> Nicotinate. Nicotinate D-ribonucleoside + Orthophosphate <=> Nicotinate + alpha-D-Ribose 1-phosphate + H+ (R02295, EC 2.4.2.1). Catalysed by purine-nucleoside phosphorylase: 121688195, pnp5a, pnp4a, pnp4b, 121720879, pnp6.
- Nicotinate D-ribonucleotide <=> Nicotinate D-ribonucleoside. Nicotinate D-ribonucleotide + ADP <=> Nicotinate D-ribonucleoside + ATP (R03347, EC 2.7.1.173). Catalysed by nicotinamide/nicotinate riboside kinase: mibp (121678095), mibp2 (121681345), nmrk1 (121715273).
- NAD+ <=> Nicotinamide. NAD+ + H2O <=> Nicotinamide + ADP-ribose (R00102, EC 3.2.2.6). Catalysed by ADP-ribosyl cyclase 1: 121687921, 121687922; NAD(+) hydrolase SARM1: sarm1 (121683403).
- NAD+ <=> NADP+. ATP + NAD+ <=> ADP + NADP+ (R00104, EC 2.7.1.23). Catalysed by NAD+ kinase: nadk2 (121698012), nadkb (121707816).
- NAD+ <=> Nicotinamide. NAD+ + Histone N6-acetyl-L-lysine + H2O <=> Nicotinamide + Histone-L-lysine + O-Acetyl-ADP-ribose + H+ (R10633, EC 2.3.1.286). Catalysed by NAD-dependent protein deacetylase sirtuin 1: sirt1 (121685584); NAD-dependent protein deacetylase sirtuin 2: sirt2 (121683754); NAD-dependent protein deacetylase sirtuin 3: sirt3 (121682268), si:dkey-103i16.6 (121723446); NAD-dependent protein deacetylase/lipoamidase sirtuin 4: sirt4 (121706604); NAD-dependent protein deacetylase sirtuin 5: 121719675, 121724949; NAD-dependent protein deacetylase sirtuin 6: sirt6 (121718721); NAD-dependent protein deacetylase sirtuin 7: sirt7 (121677447).
- NAD+ <=> Nicotinamide. NAD+ + Protein N6-acetyl-L-lysine + H2O <=> Nicotinamide + Protein lysine + O-Acetyl-ADP-ribose + H+ (R10634, EC 2.3.1.286). Catalysed by NAD-dependent protein deacetylase sirtuin 1: sirt1; NAD-dependent protein deacetylase sirtuin 2: sirt2; NAD-dependent protein deacetylase sirtuin 3: sirt3, si:dkey-103i16.6; NAD-dependent protein deacetylase/lipoamidase sirtuin 4: sirt4; NAD-dependent protein deacetylase sirtuin 5: 121719675, 121724949; NAD-dependent protein deacetylase sirtuin 6: sirt6; NAD-dependent protein deacetylase sirtuin 7: sirt7.
- NAD+ <=> NADP+. NADPH + NAD+ + H+ <=> NADP+ + NADH + H+ (R13176, EC 7.1.1.1). Catalysed by proton-translocating NAD(P)+ transhydrogenase: nnt (121680186), 121681711.
- dGDP <=> dGTP. dGTP + Pyruvate <=> dGDP + Phosphoenolpyruvate (R01858, EC 2.7.1.40). Catalysed by pyruvate kinase: pkma, pklr, 121724443, 121724582.
- dGDP <=> dGMP. ATP + dGMP <=> ADP + dGDP (R02090, EC 2.7.4.8). Catalysed by guanylate kinase: guk1a.
- dCDP <=> dCMP. ATP + dCMP <=> ADP + dCDP (R01665, EC 2.7.4.14). Catalysed by UMP-CMP kinase: cmpk1; UMP-CMP kinase 2, mitochondrial: cmpk2.
- dCDP <=> dCMP. dCDP + H2O <=> dCMP + Orthophosphate (R01667, EC 3.6.1.12). Catalysed by dCTP diphosphatase: dctpp1.
- Links Enzyme N6-(lipoyl)lysine + 4-Methyl-2-oxopentanoate and [Dihydrolipoyllysine-residue (2-methylpropanoyl)transferase] S-(3-methylbutanoyl)dihydrolipoyllysine. 4-Methyl-2-oxopentanoate + Enzyme N6-(lipoyl)lysine <=> [Dihydrolipoyllysine-residue (2-methylpropanoyl)transferase] S-(3-methylbutanoyl)dihydrolipoyllysine + CO2 (R01702, EC 1.2.4.4). Catalysed by 2-oxoisovalerate dehydrogenase E1 component subunit alpha: 121683985, 121683987; 2-oxoisovalerate dehydrogenase E1 component subunit beta: bckdhb.
- L-Arginine <=> N(omega)-Hydroxyarginine. L-Arginine + Oxygen + NADPH + H+ <=> N(omega)-Hydroxyarginine + NADP+ + H2O (R00558, EC 1.14.13.39). Catalysed by nitric-oxide synthase, brain: nos1 (121715831); nitric-oxide synthase, inducible: nos2b (121684489).
- N(omega)-Hydroxyarginine <=> Nitric oxide. NADPH + 2 N(omega)-Hydroxyarginine + 2 Oxygen + H+ <=> NADP+ + 2 Nitric oxide + 2 L-Citrulline + 2 H2O (R00111, EC 1.14.13.39). Catalysed by nitric-oxide synthase, brain: nos1; nitric-oxide synthase, inducible: nos2b.
- 4-Guanidinobutanoate <=> 4-Aminobutanoate. L-Arginine + 4-Aminobutanoate <=> L-Ornithine + 4-Guanidinobutanoate (R01989, EC 2.1.4.1). Catalysed by glycine amidinotransferase: gatm, 121706920.
- 4-Aminobutanoate <=> Homocarnosine. ATP + L-Histidine + 4-Aminobutanoate <=> ADP + Orthophosphate + Homocarnosine (R01991, EC 6.3.2.11). Catalysed by carnosine synthase: 121694796, 121705203.
- 4-Aminobutanoate <=> Homocarnosine. Homocarnosine + H2O <=> 4-Aminobutanoate + L-Histidine (R01992, EC 3.4.13.18). Catalysed by cytosolic nonspecific dipeptidase: 121695838.
- 4-Guanidinobutanoate <=> 4-Aminobutanoate. 4-Guanidinobutanoate + H2O <=> 4-Aminobutanoate + Urea (R01990, EC 3.5.3.7). Catalysed by taurocyamine/4-guanidinobutanoate/3-guanidinopropanoate hydrolase: agmat (121713963).
- D-Arginine <=> 5-Guanidino-2-oxopentanoate. D-Arginine + H2O + Oxygen <=> 5-Guanidino-2-oxopentanoate + Ammonia + Hydrogen peroxide (R02923, EC 1.4.3.3). Catalysed by D-amino-acid oxidase: 121715572.
- L-Citrulline <=> L-Arginine. 2 L-Arginine + 4 Oxygen + 3 NADPH + 3 H+ <=> 2 Nitric oxide + 2 L-Citrulline + 3 NADP+ + 4 H2O (R00557, EC 1.14.13.39). Catalysed by nitric-oxide synthase, brain: nos1; nitric-oxide synthase, inducible: nos2b.
- Pyridoxal phosphate <=> Pyridoxamine phosphate. Pyridoxamine phosphate + H2O + Oxygen <=> Pyridoxal phosphate + Ammonia + Hydrogen peroxide (R00277, EC 1.4.3.5). Catalysed by pyridoxamine 5'-phosphate oxidase: pnpo.
- Pyridoxamine phosphate <=> Pyridoxamine. ATP + Pyridoxamine <=> ADP + Pyridoxamine phosphate (R02493, EC 2.7.1.35). Catalysed by pyridoxine kinase: 121698871, pdxka.
- Pyridoxamine phosphate <=> Pyridoxamine. Pyridoxamine + Orthophosphate <=> Pyridoxamine phosphate + H2O (R02494, EC 3.1.3.74). Catalysed by pyridoxal phosphatase: 121698275; pyridoxal phosphate phosphatase PHOSPHO2: phospho2.
- D-Gluconic acid <=> D-Glucono-1,5-lactone. D-Glucono-1,5-lactone + H2O <=> D-Gluconic acid (R01519, EC 3.1.1.17). Catalysed by gluconolactonase: rgn.
- Tryptamine <=> Indole-3-acetaldehyde. Tryptamine + H2O + Oxygen <=> Indole-3-acetaldehyde + Ammonia + Hydrogen peroxide (R02173, EC 1.4.3.22, 1.4.3.4). Catalysed by monoamine oxidase: si:ch211-127i16.2, maoa; diamine oxidase: aoc1 (121688543).
- Pregnenolone <=> 3beta-Hydroxypregn-5-en-20-one sulfate. Pregnenolone + Sulfate <=> 3beta-Hydroxypregn-5-en-20-one sulfate + H2O (R08942, EC 3.1.6.2). Catalysed by steryl-sulfatase: sts.
- Pregnenolone <=> 3beta-Hydroxypregn-5-en-20-one sulfate. Pregnenolone + 3'-Phosphoadenylyl sulfate <=> 3beta-Hydroxypregn-5-en-20-one sulfate + Adenosine 3',5'-bisphosphate (R08978, EC 2.8.2.2). Catalysed by alcohol sulfotransferase: 121699889, sult2st2, 121721359, 121721496.
- 17alpha-Hydroxyprogesterone <=> Androstenedione. 17alpha-Hydroxyprogesterone + [Reduced NADPH---hemoprotein reductase] + Oxygen <=> Androstenedione + Acetate + [Oxidized NADPH---hemoprotein reductase] + H2O (R08518, EC 1.14.14.32). Catalysed by steroid 17alpha-monooxygenase / 17alpha-hydroxyprogesterone deacetylase: cyp17a1, 121690350.
- Androstenedione <=> 11beta-Hydroxyandrost-4-ene-3,17-dione. 2 Reduced adrenal ferredoxin + Androstenedione + Oxygen + 2 H+ <=> 11beta-Hydroxyandrost-4-ene-3,17-dione + 2 Oxidized adrenal ferredoxin + H2O (R02725, EC 1.14.15.4). Catalysed by steroid 11beta-monooxygenase: 121720838.
- 11beta-Hydroxyandrost-4-ene-3,17-dione <=> Adrenosterone. 11beta-Hydroxyandrost-4-ene-3,17-dione + NADP+ <=> Adrenosterone + NADPH + H+ (R04758, EC 1.1.1.146). Catalysed by corticosteroid 11-beta-dehydrogenase isozyme 1: hsd11b1la, hsd11b1lb.
- Androstenedione <=> 5alpha-Androstane-3,17-dione. 5alpha-Androstane-3,17-dione + NADP+ <=> Androstenedione + NADPH + H+ (R10242, EC 1.3.1.22). Catalysed by 3-oxo-5-alpha-steroid 4-dehydrogenase 1: srd5a1; 3-oxo-5-alpha-steroid 4-dehydrogenase 2: 121685088, srd5a2a; 3-oxo-5-alpha-steroid 4-dehydrogenase 3 / polyprenol reductase: srd5a3.
- 5alpha-Androstane-3,17-dione <=> Dihydrotestosterone. 5alpha-Androstane-3,17-dione + NADPH + H+ <=> Dihydrotestosterone + NADP+ (R13220, EC 1.1.1.64). Catalysed by testosterone 17beta-dehydrogenase (NADP+): hsd17b3.
- Androsterone <=> 5alpha-Androstane-3,17-dione. Androsterone + NAD+ <=> 5alpha-Androstane-3,17-dione + NADH + H+ (R02476, EC 1.1.1.-). Catalysed by 11-cis-retinol dehydrogenase / 3alpha-hydroxysteroid dehydrogenase: rdh5.
- Androsterone <=> Androsterone glucuronide. Androsterone + UDP-glucuronate <=> Androsterone glucuronide + UDP (R02478, EC 2.4.1.17). Catalysed by glucuronosyltransferase: 121680493, 121681731, 121682273, 121682330, 121682358, 121689986, 121689987, 121692940, 121692947, 121695245, 121700203, 121701145, 121709081, ugt5d1, 121711091, ugt5e1, 121715105, 121715106, 121723685, 121723686, 121723823.
- Progesterone <=> 5beta-Pregnane-3,20-dione. 5beta-Pregnane-3,20-dione + Acceptor <=> Progesterone + Reduced acceptor (R02215, EC 1.3.99.6). Catalysed by 3-oxo-5-beta-steroid 4-dehydrogenase: 121723540.
- Progesterone <=> 11beta-Hydroxyprogesterone. Progesterone + 2 Reduced ferredoxin + Oxygen + 2 H+ <=> 11beta-Hydroxyprogesterone + 2 Oxidized ferredoxin + H2O (R02218, EC 1.14.15.4). Catalysed by steroid 11beta-monooxygenase: 121720838.
- 11beta-Hydroxyprogesterone <=> Corticosterone. 11beta-Hydroxyprogesterone + [Reduced NADPH---hemoprotein reductase] + Oxygen <=> Corticosterone + [Oxidized NADPH---hemoprotein reductase] + H2O (R03849, EC 1.14.14.16). Catalysed by steroid 21-monooxygenase: cyp21a2.
- Progesterone <=> 5beta-Pregnane-3,20-dione. Progesterone + NADPH + H+ <=> 5beta-Pregnane-3,20-dione + NADP+ (R02219, EC 1.3.1.3). Catalysed by 3-oxo-5-beta-steroid 4-dehydrogenase: 121723540.
- Dehydroepiandrosterone <=> Dehydroepiandrosterone sulfate. Dehydroepiandrosterone sulfate + H2O <=> Dehydroepiandrosterone + Sulfate (R03404, EC 3.1.6.2). Catalysed by steryl-sulfatase: sts.
- Dehydroepiandrosterone <=> Dehydroepiandrosterone sulfate. 3'-Phosphoadenylyl sulfate + Dehydroepiandrosterone <=> Adenosine 3',5'-bisphosphate + Dehydroepiandrosterone sulfate (R03405, EC 2.8.2.2). Catalysed by alcohol sulfotransferase: 121699889, sult2st2, 121721359, 121721496.
- Estrone <=> Estradiol-17beta. Estradiol-17beta + NAD+ <=> Estrone + NADH + H+ (R02352, EC 1.1.1.62). Catalysed by 17beta-estradiol 17-dehydrogenase / very-long-chain 3-oxoacyl-CoA reductase: hsd17b12b (121681984), hsd20b2 (121709153), hsd17b12a (121723665); 17beta-estradiol 17-dehydrogenase / 3alpha(17beta)-hydroxysteroid dehydrogenase (NAD+) / 3-oxoacyl-[acyl-carrier protein] reductase alpha subunit: hsd17b8; 17beta-estradiol 17-dehydrogenase / 3beta-hydroxysteroid 3-dehydrogenase: hsd17b7.
- Estradiol-17beta <=> 19-Oxotestosterone. 19-Oxotestosterone + Oxygen + [Reduced NADPH---hemoprotein reductase] <=> Estradiol-17beta + Formate + [Oxidized NADPH---hemoprotein reductase] + H2O (R03087, EC 1.14.14.14). Catalysed by aromatase: cyp19a1a.
- 19-Oxotestosterone <=> 19-Hydroxytestosterone. 19-Hydroxytestosterone + [Reduced NADPH---hemoprotein reductase] + Oxygen <=> 19-Oxotestosterone + [Oxidized NADPH---hemoprotein reductase] + 2 H2O (R04761, EC 1.14.14.14). Catalysed by aromatase: cyp19a1a.
- 19-Hydroxytestosterone <=> Testosterone. Testosterone + [Reduced NADPH---hemoprotein reductase] + Oxygen <=> 19-Hydroxytestosterone + [Oxidized NADPH---hemoprotein reductase] + H2O (R02501, EC 1.14.14.14). Catalysed by aromatase: cyp19a1a.
- Testosterone <=> Androstenediol. Testosterone + H+ + NADH <=> Androstenediol + NAD+ (R02499, EC 1.1.1.145, 5.3.3.1). Catalysed by 3beta-hydroxy-Delta5-steroid dehydrogenase / steroid Delta-isomerase: hsd3b1.
- Estriol <=> 16alpha-Hydroxyestrone. Estriol + NAD+ <=> 16alpha-Hydroxyestrone + NADH + H+ (R04681, EC 1.1.1.62). Catalysed by 17beta-estradiol 17-dehydrogenase / very-long-chain 3-oxoacyl-CoA reductase: hsd17b12b, hsd20b2, hsd17b12a; 17beta-estradiol 17-dehydrogenase / 3alpha(17beta)-hydroxysteroid dehydrogenase (NAD+) / 3-oxoacyl-[acyl-carrier protein] reductase alpha subunit: hsd17b8; 17beta-estradiol 17-dehydrogenase / 3beta-hydroxysteroid 3-dehydrogenase: hsd17b7.
- Estriol <=> 16alpha-Hydroxyestrone. Estriol + NADP+ <=> 16alpha-Hydroxyestrone + NADPH + H+ (R04682, EC 1.1.1.62). Catalysed by 17beta-estradiol 17-dehydrogenase / very-long-chain 3-oxoacyl-CoA reductase: hsd17b12b, hsd20b2, hsd17b12a; 17beta-estradiol 17-dehydrogenase / 3alpha(17beta)-hydroxysteroid dehydrogenase (NAD+) / 3-oxoacyl-[acyl-carrier protein] reductase alpha subunit: hsd17b8; 17beta-estradiol 17-dehydrogenase / 3beta-hydroxysteroid 3-dehydrogenase: hsd17b7.
